# Lysine degradation - Bdellovibrio bacteriovorus 109J
KEGG pathway bbac00310
Organism: Bdellovibrio bacteriovorus 109J (Prokaryotes > Bacteria > Bdellovibrionota > Bdellovibrio)
The steps and any description are KEGG's general ones. This genome's genes are matched to them by orthology.
Class: Metabolism > Amino acid metabolism

## Reactions
5-Oxopentanoate <=> Glutarate. 5-Oxopentanoate + NAD+ + H2O <=> Glutarate + NADH + H+ (R02401, EC 1.2.1.20). Catalysed by succinate-semialdehyde dehydrogenase / glutarate-semialdehyde dehydrogenase: EP01_05680.
Crotonoyl-CoA => (S)-3-Hydroxybutanoyl-CoA. (S)-3-Hydroxybutanoyl-CoA <=> Crotonoyl-CoA + H2O (R03026, EC 4.2.1.17). Catalysed by 3-hydroxyacyl-CoA dehydrogenase / enoyl-CoA hydratase / 3-hydroxybutyryl-CoA epimerase: EP01_05280.
(S)-3-Hydroxybutanoyl-CoA <=> Acetoacetyl-CoA. (S)-3-Hydroxybutanoyl-CoA + NAD+ <=> Acetoacetyl-CoA + NADH + H+ (R01975, EC 1.1.1.35). Catalysed by 3-hydroxyacyl-CoA dehydrogenase / enoyl-CoA hydratase / 3-hydroxybutyryl-CoA epimerase: EP01_05280.
Acetoacetyl-CoA => Acetyl-CoA. 2 Acetyl-CoA <=> CoA + Acetoacetyl-CoA (R00238, EC 2.3.1.9). Catalysed by acetyl-CoA C-acetyltransferase: EP01_06375, EP01_06490.
[Dihydrolipoyllysine-residue succinyltransferase] S-glutaryldihydrolipoyllysine => Glutaryl-CoA. Glutaryl-CoA + Enzyme N6-(dihydrolipoyl)lysine <=> CoA + [Dihydrolipoyllysine-residue succinyltransferase] S-glutaryldihydrolipoyllysine (R02571, EC 2.3.1.61). Catalysed by 2-oxoglutarate dehydrogenase E2 component (dihydrolipoamide succinyltransferase): EP01_09805.
Enzyme N6-(dihydrolipoyl)lysine => Enzyme N6-(lipoyl)lysine. Enzyme N6-(dihydrolipoyl)lysine + NAD+ <=> Enzyme N6-(lipoyl)lysine + NADH + H+ (R07618, EC 1.8.1.4). Catalysed by dihydrolipoyl dehydrogenase: EP01_09810, EP01_18135.
L-Lysine <=> (3S)-3,6-Diaminohexanoate (R00461, EC 5.4.3.2). Catalysed by lysine 2,3-aminomutase: EP01_01940.
4-Trimethylammoniobutanal => 4-Trimethylammoniobutanoate. 4-Trimethylammoniobutanal + NAD+ + H2O <=> 4-Trimethylammoniobutanoate + NADH + H+ (R03283, EC 1.2.1.3). Catalysed by aldehyde dehydrogenase (NAD+): EP01_07610.
